ME_matrix_GlcAer_WT (opencobra/cobratoolbox): Reactions with no subsystem (part 411 of 494)
Organism: an organism or community that the file does not name
61636 reactions.

- GTP C10H12N5O14P3 + 2 H2O + tl_term_b0929_1_rib_cplx -> EF-G.GDP + EF-Tu.GDP + RF1_mono_inact + RF3_mono.GDP_inact + Rrf_mono_inact + b0929 [aa] + b0929_mRNA_2 + GDP C10H12N5O11P2 + 3 H+ + phe1_tRNA + 3 Phosphate + rib_70. tl_term_b0929_1_rib2, no gene assigned.
- RF2_mono + RF3_mono.GDP + Rrf_mono + rib_70_elo2_b0929_1_cplx <-> tl_term_b0929_1_rib_cplx2. tl_term_b0929_1_rib_RF2_1, no gene assigned.
- GTP C10H12N5O14P3 + 2 H2O + tl_term_b0929_1_rib_cplx2 -> EF-G.GDP + EF-Tu.GDP + RF2_mono_inact + RF3_mono.GDP_inact + Rrf_mono_inact + b0929 [aa] + b0929_mRNA_2 + GDP C10H12N5O11P2 + 3 H+ + phe1_tRNA + 3 Phosphate + rib_70. tl_term_b0929_1_rib_RF2_2, no gene assigned.
- 21 RF1_mono + 21 RF3_mono.GDP + 21 Rrf_mono + rib_70_elo2_b0929_21_cplx <-> tl_term_b0929_21_rib_cplx. tl_term_b0929_21_rib1, no gene assigned.
- 21 GTP C10H12N5O14P3 + 42 H2O + tl_term_b0929_21_rib_cplx -> 21 EF-G.GDP + 21 EF-Tu.GDP + 21 RF1_mono_inact + 21 RF3_mono.GDP_inact + 21 Rrf_mono_inact + 21 b0929 [aa] + b0929_mRNA_2 + 21 GDP C10H12N5O11P2 + 63 H+ + 21 phe1_tRNA + 63 Phosphate + 21 rib_70. tl_term_b0929_21_rib2, no gene assigned.
- 21 RF2_mono + 21 RF3_mono.GDP + 21 Rrf_mono + rib_70_elo2_b0929_21_cplx <-> tl_term_b0929_21_rib_cplx2. tl_term_b0929_21_rib_RF2_1, no gene assigned.
- 21 GTP C10H12N5O14P3 + 42 H2O + tl_term_b0929_21_rib_cplx2 -> 21 EF-G.GDP + 21 EF-Tu.GDP + 21 RF2_mono_inact + 21 RF3_mono.GDP_inact + 21 Rrf_mono_inact + 21 b0929 [aa] + b0929_mRNA_2 + 21 GDP C10H12N5O11P2 + 63 H+ + 21 phe1_tRNA + 63 Phosphate + 21 rib_70. tl_term_b0929_21_rib_RF2_2, no gene assigned.
- 13 RF1_mono + 13 RF3_mono.GDP + 13 Rrf_mono + rib_70_elo2_b0930_13_cplx <-> tl_term_b0930_13_rib_cplx. tl_term_b0930_13_rib1, no gene assigned.
- 13 GTP C10H12N5O14P3 + 26 H2O + tl_term_b0930_13_rib_cplx -> 13 EF-G.GDP + 13 EF-Tu.GDP + 13 RF1_mono_inact + 13 RF3_mono.GDP_inact + 13 Rrf_mono_inact + 13 b0930 [aa] + b0930_mRNA_2 + 13 GDP C10H12N5O11P2 + 39 H+ + 13 phe1_tRNA + 39 Phosphate + 13 rib_70. tl_term_b0930_13_rib2, no gene assigned.
- b0930_mRNA_2 -> b0930_mRNA_1 + b0930_min_slack + b0930_max_slack. b0930_CONV2, no gene assigned.
- 13 RF2_mono + 13 RF3_mono.GDP + 13 Rrf_mono + rib_70_elo2_b0930_13_cplx <-> tl_term_b0930_13_rib_cplx2. tl_term_b0930_13_rib_RF2_1, no gene assigned.
- 13 GTP C10H12N5O14P3 + 26 H2O + tl_term_b0930_13_rib_cplx2 -> 13 EF-G.GDP + 13 EF-Tu.GDP + 13 RF2_mono_inact + 13 RF3_mono.GDP_inact + 13 Rrf_mono_inact + 13 b0930 [aa] + b0930_mRNA_2 + 13 GDP C10H12N5O11P2 + 39 H+ + 13 phe1_tRNA + 39 Phosphate + 13 rib_70. tl_term_b0930_13_rib_RF2_2, no gene assigned.
- RF1_mono + RF3_mono.GDP + Rrf_mono + rib_70_elo2_b0930_1_cplx <-> tl_term_b0930_1_rib_cplx. tl_term_b0930_1_rib1, no gene assigned.
- GTP C10H12N5O14P3 + 2 H2O + tl_term_b0930_1_rib_cplx -> EF-G.GDP + EF-Tu.GDP + RF1_mono_inact + RF3_mono.GDP_inact + Rrf_mono_inact + b0930 [aa] + b0930_mRNA_2 + GDP C10H12N5O11P2 + 3 H+ + phe1_tRNA + 3 Phosphate + rib_70. tl_term_b0930_1_rib2, no gene assigned.
- RF2_mono + RF3_mono.GDP + Rrf_mono + rib_70_elo2_b0930_1_cplx <-> tl_term_b0930_1_rib_cplx2. tl_term_b0930_1_rib_RF2_1, no gene assigned.
- GTP C10H12N5O14P3 + 2 H2O + tl_term_b0930_1_rib_cplx2 -> EF-G.GDP + EF-Tu.GDP + RF2_mono_inact + RF3_mono.GDP_inact + Rrf_mono_inact + b0930 [aa] + b0930_mRNA_2 + GDP C10H12N5O11P2 + 3 H+ + phe1_tRNA + 3 Phosphate + rib_70. tl_term_b0930_1_rib_RF2_2, no gene assigned.
- 27 RF1_mono + 27 RF3_mono.GDP + 27 Rrf_mono + rib_70_elo2_b0930_27_cplx <-> tl_term_b0930_27_rib_cplx. tl_term_b0930_27_rib1, no gene assigned.
- 27 GTP C10H12N5O14P3 + 54 H2O + tl_term_b0930_27_rib_cplx -> 27 EF-G.GDP + 27 EF-Tu.GDP + 27 RF1_mono_inact + 27 RF3_mono.GDP_inact + 27 Rrf_mono_inact + 27 b0930 [aa] + b0930_mRNA_2 + 27 GDP C10H12N5O11P2 + 81 H+ + 27 phe1_tRNA + 81 Phosphate + 27 rib_70. tl_term_b0930_27_rib2, no gene assigned.
- 27 RF2_mono + 27 RF3_mono.GDP + 27 Rrf_mono + rib_70_elo2_b0930_27_cplx <-> tl_term_b0930_27_rib_cplx2. tl_term_b0930_27_rib_RF2_1, no gene assigned.
- 27 GTP C10H12N5O14P3 + 54 H2O + tl_term_b0930_27_rib_cplx2 -> 27 EF-G.GDP + 27 EF-Tu.GDP + 27 RF2_mono_inact + 27 RF3_mono.GDP_inact + 27 Rrf_mono_inact + 27 b0930 [aa] + b0930_mRNA_2 + 27 GDP C10H12N5O11P2 + 81 H+ + 27 phe1_tRNA + 81 Phosphate + 27 rib_70. tl_term_b0930_27_rib_RF2_2, no gene assigned.
- 11 RF1_mono + 11 RF3_mono.GDP + 11 Rrf_mono + rib_70_elo2_b0931_11_cplx <-> tl_term_b0931_11_rib_cplx. tl_term_b0931_11_rib1, no gene assigned.
- 11 GTP C10H12N5O14P3 + 22 H2O + tl_term_b0931_11_rib_cplx -> 11 EF-G.GDP + 11 EF-Tu.GDP + 11 RF1_mono_inact + 11 RF3_mono.GDP_inact + 11 Rrf_mono_inact + 11 b0931 [aa] + b0931_mRNA_2 + 11 GDP C10H12N5O11P2 + 33 H+ + 33 Phosphate + 11 rib_70 + 11 serV_tRNA. tl_term_b0931_11_rib2, no gene assigned.
- b0931_mRNA_2 -> b0931_mRNA_1 + b0931_min_slack + b0931_max_slack. b0931_CONV2, no gene assigned.
- 11 RF2_mono + 11 RF3_mono.GDP + 11 Rrf_mono + rib_70_elo2_b0931_11_cplx <-> tl_term_b0931_11_rib_cplx2. tl_term_b0931_11_rib_RF2_1, no gene assigned.
- 11 GTP C10H12N5O14P3 + 22 H2O + tl_term_b0931_11_rib_cplx2 -> 11 EF-G.GDP + 11 EF-Tu.GDP + 11 RF2_mono_inact + 11 RF3_mono.GDP_inact + 11 Rrf_mono_inact + 11 b0931 [aa] + b0931_mRNA_2 + 11 GDP C10H12N5O11P2 + 33 H+ + 33 Phosphate + 11 rib_70 + 11 serV_tRNA. tl_term_b0931_11_rib_RF2_2, no gene assigned.
- RF1_mono + RF3_mono.GDP + Rrf_mono + rib_70_elo2_b0931_1_cplx <-> tl_term_b0931_1_rib_cplx. tl_term_b0931_1_rib1, no gene assigned.
- GTP C10H12N5O14P3 + 2 H2O + tl_term_b0931_1_rib_cplx -> EF-G.GDP + EF-Tu.GDP + RF1_mono_inact + RF3_mono.GDP_inact + Rrf_mono_inact + b0931 [aa] + b0931_mRNA_2 + GDP C10H12N5O11P2 + 3 H+ + 3 Phosphate + rib_70 + serV_tRNA. tl_term_b0931_1_rib2, no gene assigned.
- RF2_mono + RF3_mono.GDP + Rrf_mono + rib_70_elo2_b0931_1_cplx <-> tl_term_b0931_1_rib_cplx2. tl_term_b0931_1_rib_RF2_1, no gene assigned.
- GTP C10H12N5O14P3 + 2 H2O + tl_term_b0931_1_rib_cplx2 -> EF-G.GDP + EF-Tu.GDP + RF2_mono_inact + RF3_mono.GDP_inact + Rrf_mono_inact + b0931 [aa] + b0931_mRNA_2 + GDP C10H12N5O11P2 + 3 H+ + 3 Phosphate + rib_70 + serV_tRNA. tl_term_b0931_1_rib_RF2_2, no gene assigned.
- 23 RF1_mono + 23 RF3_mono.GDP + 23 Rrf_mono + rib_70_elo2_b0931_23_cplx <-> tl_term_b0931_23_rib_cplx. tl_term_b0931_23_rib1, no gene assigned.
- 23 GTP C10H12N5O14P3 + 46 H2O + tl_term_b0931_23_rib_cplx -> 23 EF-G.GDP + 23 EF-Tu.GDP + 23 RF1_mono_inact + 23 RF3_mono.GDP_inact + 23 Rrf_mono_inact + 23 b0931 [aa] + b0931_mRNA_2 + 23 GDP C10H12N5O11P2 + 69 H+ + 69 Phosphate + 23 rib_70 + 23 serV_tRNA. tl_term_b0931_23_rib2, no gene assigned.
- 23 RF2_mono + 23 RF3_mono.GDP + 23 Rrf_mono + rib_70_elo2_b0931_23_cplx <-> tl_term_b0931_23_rib_cplx2. tl_term_b0931_23_rib_RF2_1, no gene assigned.
- 23 GTP C10H12N5O14P3 + 46 H2O + tl_term_b0931_23_rib_cplx2 -> 23 EF-G.GDP + 23 EF-Tu.GDP + 23 RF2_mono_inact + 23 RF3_mono.GDP_inact + 23 Rrf_mono_inact + 23 b0931 [aa] + b0931_mRNA_2 + 23 GDP C10H12N5O11P2 + 69 H+ + 69 Phosphate + 23 rib_70 + 23 serV_tRNA. tl_term_b0931_23_rib_RF2_2, no gene assigned.
- RF1_mono + RF3_mono.GDP + Rrf_mono + rib_70_elo2_b0932_1_cplx <-> tl_term_b0932_1_rib_cplx. tl_term_b0932_1_rib1, no gene assigned.
- GTP C10H12N5O14P3 + 2 H2O + tl_term_b0932_1_rib_cplx -> EF-G.GDP + EF-Tu.GDP + RF1_mono_inact + RF3_mono.GDP_inact + Rrf_mono_inact + ala1_tRNA + b0932 [aa] + b0932_mRNA_2 + GDP C10H12N5O11P2 + 3 H+ + 3 Phosphate + rib_70. tl_term_b0932_1_rib2, no gene assigned.
- b0932_mRNA_2 -> b0932_mRNA_1 + b0932_min_slack + b0932_max_slack. b0932_CONV2, no gene assigned.
- 25 RF1_mono + 25 RF3_mono.GDP + 25 Rrf_mono + rib_70_elo2_b0932_25_cplx <-> tl_term_b0932_25_rib_cplx. tl_term_b0932_25_rib1, no gene assigned.
- 25 GTP C10H12N5O14P3 + 50 H2O + tl_term_b0932_25_rib_cplx -> 25 EF-G.GDP + 25 EF-Tu.GDP + 25 RF1_mono_inact + 25 RF3_mono.GDP_inact + 25 Rrf_mono_inact + 25 ala1_tRNA + 25 b0932 [aa] + b0932_mRNA_2 + 25 GDP C10H12N5O11P2 + 75 H+ + 75 Phosphate + 25 rib_70. tl_term_b0932_25_rib2, no gene assigned.
- 51 RF1_mono + 51 RF3_mono.GDP + 51 Rrf_mono + rib_70_elo2_b0932_51_cplx <-> tl_term_b0932_51_rib_cplx. tl_term_b0932_51_rib1, no gene assigned.
- 51 GTP C10H12N5O14P3 + 102 H2O + tl_term_b0932_51_rib_cplx -> 51 EF-G.GDP + 51 EF-Tu.GDP + 51 RF1_mono_inact + 51 RF3_mono.GDP_inact + 51 Rrf_mono_inact + 51 ala1_tRNA + 51 b0932 [aa] + b0932_mRNA_2 + 51 GDP C10H12N5O11P2 + 153 H+ + 153 Phosphate + 51 rib_70. tl_term_b0932_51_rib2, no gene assigned.
- 15 RF1_mono + 15 RF3_mono.GDP + 15 Rrf_mono + rib_70_elo2_b0933_15_cplx <-> tl_term_b0933_15_rib_cplx. tl_term_b0933_15_rib1, no gene assigned.
- 15 GTP C10H12N5O14P3 + 30 H2O + tl_term_b0933_15_rib_cplx -> 15 EF-G.GDP + 15 EF-Tu.GDP + 15 RF1_mono_inact + 15 RF3_mono.GDP_inact + 15 Rrf_mono_inact + 15 b0933 [aa] + b0933_mRNA_2 + 15 GDP C10H12N5O11P2 + 15 glyU_tRNA + 45 H+ + 45 Phosphate + 15 rib_70. tl_term_b0933_15_rib2, no gene assigned.
- b0933_mRNA_2 -> b0933_mRNA_1 + b0933_min_slack + b0933_max_slack. b0933_CONV2, no gene assigned.
- 15 RF2_mono + 15 RF3_mono.GDP + 15 Rrf_mono + rib_70_elo2_b0933_15_cplx <-> tl_term_b0933_15_rib_cplx2. tl_term_b0933_15_rib_RF2_1, no gene assigned.
- 15 GTP C10H12N5O14P3 + 30 H2O + tl_term_b0933_15_rib_cplx2 -> 15 EF-G.GDP + 15 EF-Tu.GDP + 15 RF2_mono_inact + 15 RF3_mono.GDP_inact + 15 Rrf_mono_inact + 15 b0933 [aa] + b0933_mRNA_2 + 15 GDP C10H12N5O11P2 + 15 glyU_tRNA + 45 H+ + 45 Phosphate + 15 rib_70. tl_term_b0933_15_rib_RF2_2, no gene assigned.
- RF1_mono + RF3_mono.GDP + Rrf_mono + rib_70_elo2_b0933_1_cplx <-> tl_term_b0933_1_rib_cplx. tl_term_b0933_1_rib1, no gene assigned.
- GTP C10H12N5O14P3 + 2 H2O + tl_term_b0933_1_rib_cplx -> EF-G.GDP + EF-Tu.GDP + RF1_mono_inact + RF3_mono.GDP_inact + Rrf_mono_inact + b0933 [aa] + b0933_mRNA_2 + GDP C10H12N5O11P2 + glyU_tRNA + 3 H+ + 3 Phosphate + rib_70. tl_term_b0933_1_rib2, no gene assigned.
- RF2_mono + RF3_mono.GDP + Rrf_mono + rib_70_elo2_b0933_1_cplx <-> tl_term_b0933_1_rib_cplx2. tl_term_b0933_1_rib_RF2_1, no gene assigned.
- GTP C10H12N5O14P3 + 2 H2O + tl_term_b0933_1_rib_cplx2 -> EF-G.GDP + EF-Tu.GDP + RF2_mono_inact + RF3_mono.GDP_inact + Rrf_mono_inact + b0933 [aa] + b0933_mRNA_2 + GDP C10H12N5O11P2 + glyU_tRNA + 3 H+ + 3 Phosphate + rib_70. tl_term_b0933_1_rib_RF2_2, no gene assigned.
- 7 RF1_mono + 7 RF3_mono.GDP + 7 Rrf_mono + rib_70_elo2_b0933_7_cplx <-> tl_term_b0933_7_rib_cplx. tl_term_b0933_7_rib1, no gene assigned.
- 7 GTP C10H12N5O14P3 + 14 H2O + tl_term_b0933_7_rib_cplx -> 7 EF-G.GDP + 7 EF-Tu.GDP + 7 RF1_mono_inact + 7 RF3_mono.GDP_inact + 7 Rrf_mono_inact + 7 b0933 [aa] + b0933_mRNA_2 + 7 GDP C10H12N5O11P2 + 7 glyU_tRNA + 21 H+ + 21 Phosphate + 7 rib_70. tl_term_b0933_7_rib2, no gene assigned.
- 7 RF2_mono + 7 RF3_mono.GDP + 7 Rrf_mono + rib_70_elo2_b0933_7_cplx <-> tl_term_b0933_7_rib_cplx2. tl_term_b0933_7_rib_RF2_1, no gene assigned.
- 7 GTP C10H12N5O14P3 + 14 H2O + tl_term_b0933_7_rib_cplx2 -> 7 EF-G.GDP + 7 EF-Tu.GDP + 7 RF2_mono_inact + 7 RF3_mono.GDP_inact + 7 Rrf_mono_inact + 7 b0933 [aa] + b0933_mRNA_2 + 7 GDP C10H12N5O11P2 + 7 glyU_tRNA + 21 H+ + 21 Phosphate + 7 rib_70. tl_term_b0933_7_rib_RF2_2, no gene assigned.
- 15 RF1_mono + 15 RF3_mono.GDP + 15 Rrf_mono + rib_70_elo2_b0934_15_cplx <-> tl_term_b0934_15_rib_cplx. tl_term_b0934_15_rib1, no gene assigned.
- 15 GTP C10H12N5O14P3 + 30 H2O + tl_term_b0934_15_rib_cplx -> 15 EF-G.GDP + 15 EF-Tu.GDP + 15 RF1_mono_inact + 15 RF3_mono.GDP_inact + 15 Rrf_mono_inact + 15 b0934 [aa] + b0934_mRNA_2 + 15 GDP C10H12N5O11P2 + 45 H+ + 45 Phosphate + 15 rib_70 + 15 val1_tRNA. tl_term_b0934_15_rib2, no gene assigned.
- b0934_mRNA_2 -> b0934_mRNA_1 + b0934_min_slack + b0934_max_slack. b0934_CONV2, no gene assigned.
- RF1_mono + RF3_mono.GDP + Rrf_mono + rib_70_elo2_b0934_1_cplx <-> tl_term_b0934_1_rib_cplx. tl_term_b0934_1_rib1, no gene assigned.
- GTP C10H12N5O14P3 + 2 H2O + tl_term_b0934_1_rib_cplx -> EF-G.GDP + EF-Tu.GDP + RF1_mono_inact + RF3_mono.GDP_inact + Rrf_mono_inact + b0934 [aa] + b0934_mRNA_2 + GDP C10H12N5O11P2 + 3 H+ + 3 Phosphate + rib_70 + val1_tRNA. tl_term_b0934_1_rib2, no gene assigned.
- 7 RF1_mono + 7 RF3_mono.GDP + 7 Rrf_mono + rib_70_elo2_b0934_7_cplx <-> tl_term_b0934_7_rib_cplx. tl_term_b0934_7_rib1, no gene assigned.
- 7 GTP C10H12N5O14P3 + 14 H2O + tl_term_b0934_7_rib_cplx -> 7 EF-G.GDP + 7 EF-Tu.GDP + 7 RF1_mono_inact + 7 RF3_mono.GDP_inact + 7 Rrf_mono_inact + 7 b0934 [aa] + b0934_mRNA_2 + 7 GDP C10H12N5O11P2 + 21 H+ + 21 Phosphate + 7 rib_70 + 7 val1_tRNA. tl_term_b0934_7_rib2, no gene assigned.
- 11 RF1_mono + 11 RF3_mono.GDP + 11 Rrf_mono + rib_70_elo2_b0935_11_cplx <-> tl_term_b0935_11_rib_cplx. tl_term_b0935_11_rib1, no gene assigned.
- 11 GTP C10H12N5O14P3 + 22 H2O + tl_term_b0935_11_rib_cplx -> 11 EF-G.GDP + 11 EF-Tu.GDP + 11 RF1_mono_inact + 11 RF3_mono.GDP_inact + 11 Rrf_mono_inact + 11 b0935 [aa] + b0935_mRNA_2 + 11 GDP C10H12N5O11P2 + 33 H+ + 33 Phosphate + 11 rib_70 + 11 serV_tRNA. tl_term_b0935_11_rib2, no gene assigned.
- b0935_mRNA_2 -> b0935_mRNA_1 + b0935_min_slack + b0935_max_slack. b0935_CONV2, no gene assigned.
- 11 RF2_mono + 11 RF3_mono.GDP + 11 Rrf_mono + rib_70_elo2_b0935_11_cplx <-> tl_term_b0935_11_rib_cplx2. tl_term_b0935_11_rib_RF2_1, no gene assigned.
- 11 GTP C10H12N5O14P3 + 22 H2O + tl_term_b0935_11_rib_cplx2 -> 11 EF-G.GDP + 11 EF-Tu.GDP + 11 RF2_mono_inact + 11 RF3_mono.GDP_inact + 11 Rrf_mono_inact + 11 b0935 [aa] + b0935_mRNA_2 + 11 GDP C10H12N5O11P2 + 33 H+ + 33 Phosphate + 11 rib_70 + 11 serV_tRNA. tl_term_b0935_11_rib_RF2_2, no gene assigned.
- RF1_mono + RF3_mono.GDP + Rrf_mono + rib_70_elo2_b0935_1_cplx <-> tl_term_b0935_1_rib_cplx. tl_term_b0935_1_rib1, no gene assigned.
- GTP C10H12N5O14P3 + 2 H2O + tl_term_b0935_1_rib_cplx -> EF-G.GDP + EF-Tu.GDP + RF1_mono_inact + RF3_mono.GDP_inact + Rrf_mono_inact + b0935 [aa] + b0935_mRNA_2 + GDP C10H12N5O11P2 + 3 H+ + 3 Phosphate + rib_70 + serV_tRNA. tl_term_b0935_1_rib2, no gene assigned.
- RF2_mono + RF3_mono.GDP + Rrf_mono + rib_70_elo2_b0935_1_cplx <-> tl_term_b0935_1_rib_cplx2. tl_term_b0935_1_rib_RF2_1, no gene assigned.
- GTP C10H12N5O14P3 + 2 H2O + tl_term_b0935_1_rib_cplx2 -> EF-G.GDP + EF-Tu.GDP + RF2_mono_inact + RF3_mono.GDP_inact + Rrf_mono_inact + b0935 [aa] + b0935_mRNA_2 + GDP C10H12N5O11P2 + 3 H+ + 3 Phosphate + rib_70 + serV_tRNA. tl_term_b0935_1_rib_RF2_2, no gene assigned.
- 22 RF1_mono + 22 RF3_mono.GDP + 22 Rrf_mono + rib_70_elo2_b0935_22_cplx <-> tl_term_b0935_22_rib_cplx. tl_term_b0935_22_rib1, no gene assigned.
- 22 GTP C10H12N5O14P3 + 44 H2O + tl_term_b0935_22_rib_cplx -> 22 EF-G.GDP + 22 EF-Tu.GDP + 22 RF1_mono_inact + 22 RF3_mono.GDP_inact + 22 Rrf_mono_inact + 22 b0935 [aa] + b0935_mRNA_2 + 22 GDP C10H12N5O11P2 + 66 H+ + 66 Phosphate + 22 rib_70 + 22 serV_tRNA. tl_term_b0935_22_rib2, no gene assigned.
- 22 RF2_mono + 22 RF3_mono.GDP + 22 Rrf_mono + rib_70_elo2_b0935_22_cplx <-> tl_term_b0935_22_rib_cplx2. tl_term_b0935_22_rib_RF2_1, no gene assigned.
- 22 GTP C10H12N5O14P3 + 44 H2O + tl_term_b0935_22_rib_cplx2 -> 22 EF-G.GDP + 22 EF-Tu.GDP + 22 RF2_mono_inact + 22 RF3_mono.GDP_inact + 22 Rrf_mono_inact + 22 b0935 [aa] + b0935_mRNA_2 + 22 GDP C10H12N5O11P2 + 66 H+ + 66 Phosphate + 22 rib_70 + 22 serV_tRNA. tl_term_b0935_22_rib_RF2_2, no gene assigned.
- 18 RF1_mono + 18 RF3_mono.GDP + 18 Rrf_mono + rib_70_elo2_b0936_18_cplx <-> tl_term_b0936_18_rib_cplx. tl_term_b0936_18_rib1, no gene assigned.
- 18 GTP C10H12N5O14P3 + 36 H2O + tl_term_b0936_18_rib_cplx -> 18 EF-G.GDP + 18 EF-Tu.GDP + 18 RF1_mono_inact + 18 RF3_mono.GDP_inact + 18 Rrf_mono_inact + 18 b0936 [aa] + b0936_mRNA_2 + 18 GDP C10H12N5O11P2 + 54 H+ + 18 leuZ_tRNA + 54 Phosphate + 18 rib_70. tl_term_b0936_18_rib2, no gene assigned.
- b0936_mRNA_2 -> b0936_mRNA_1 + b0936_min_slack + b0936_max_slack. b0936_CONV2, no gene assigned.
- RF1_mono + RF3_mono.GDP + Rrf_mono + rib_70_elo2_b0936_1_cplx <-> tl_term_b0936_1_rib_cplx. tl_term_b0936_1_rib1, no gene assigned.
- GTP C10H12N5O14P3 + 2 H2O + tl_term_b0936_1_rib_cplx -> EF-G.GDP + EF-Tu.GDP + RF1_mono_inact + RF3_mono.GDP_inact + Rrf_mono_inact + b0936 [aa] + b0936_mRNA_2 + GDP C10H12N5O11P2 + 3 H+ + leuZ_tRNA + 3 Phosphate + rib_70. tl_term_b0936_1_rib2, no gene assigned.
- 9 RF1_mono + 9 RF3_mono.GDP + 9 Rrf_mono + rib_70_elo2_b0936_9_cplx <-> tl_term_b0936_9_rib_cplx. tl_term_b0936_9_rib1, no gene assigned.
- 9 GTP C10H12N5O14P3 + 18 H2O + tl_term_b0936_9_rib_cplx -> 9 EF-G.GDP + 9 EF-Tu.GDP + 9 RF1_mono_inact + 9 RF3_mono.GDP_inact + 9 Rrf_mono_inact + 9 b0936 [aa] + b0936_mRNA_2 + 9 GDP C10H12N5O11P2 + 27 H+ + 9 leuZ_tRNA + 27 Phosphate + 9 rib_70. tl_term_b0936_9_rib2, no gene assigned.
- 11 RF1_mono + 11 RF3_mono.GDP + 11 Rrf_mono + rib_70_elo2_b0937_11_cplx <-> tl_term_b0937_11_rib_cplx. tl_term_b0937_11_rib1, no gene assigned.
- 11 GTP C10H12N5O14P3 + 22 H2O + tl_term_b0937_11_rib_cplx -> 11 EF-G.GDP + 11 EF-Tu.GDP + 11 RF1_mono_inact + 11 RF3_mono.GDP_inact + 11 Rrf_mono_inact + 11 ala1_tRNA + 11 b0937 [aa] + b0937_mRNA_2 + 11 GDP C10H12N5O11P2 + 33 H+ + 33 Phosphate + 11 rib_70. tl_term_b0937_11_rib2, no gene assigned.
- b0937_mRNA_2 -> b0937_mRNA_1 + b0937_min_slack + b0937_max_slack. b0937_CONV2, no gene assigned.
- 11 RF2_mono + 11 RF3_mono.GDP + 11 Rrf_mono + rib_70_elo2_b0937_11_cplx <-> tl_term_b0937_11_rib_cplx2. tl_term_b0937_11_rib_RF2_1, no gene assigned.
- 11 GTP C10H12N5O14P3 + 22 H2O + tl_term_b0937_11_rib_cplx2 -> 11 EF-G.GDP + 11 EF-Tu.GDP + 11 RF2_mono_inact + 11 RF3_mono.GDP_inact + 11 Rrf_mono_inact + 11 ala1_tRNA + 11 b0937 [aa] + b0937_mRNA_2 + 11 GDP C10H12N5O11P2 + 33 H+ + 33 Phosphate + 11 rib_70. tl_term_b0937_11_rib_RF2_2, no gene assigned.
- RF1_mono + RF3_mono.GDP + Rrf_mono + rib_70_elo2_b0937_1_cplx <-> tl_term_b0937_1_rib_cplx. tl_term_b0937_1_rib1, no gene assigned.
- GTP C10H12N5O14P3 + 2 H2O + tl_term_b0937_1_rib_cplx -> EF-G.GDP + EF-Tu.GDP + RF1_mono_inact + RF3_mono.GDP_inact + Rrf_mono_inact + ala1_tRNA + b0937 [aa] + b0937_mRNA_2 + GDP C10H12N5O11P2 + 3 H+ + 3 Phosphate + rib_70. tl_term_b0937_1_rib2, no gene assigned.
- RF2_mono + RF3_mono.GDP + Rrf_mono + rib_70_elo2_b0937_1_cplx <-> tl_term_b0937_1_rib_cplx2. tl_term_b0937_1_rib_RF2_1, no gene assigned.
- GTP C10H12N5O14P3 + 2 H2O + tl_term_b0937_1_rib_cplx2 -> EF-G.GDP + EF-Tu.GDP + RF2_mono_inact + RF3_mono.GDP_inact + Rrf_mono_inact + ala1_tRNA + b0937 [aa] + b0937_mRNA_2 + GDP C10H12N5O11P2 + 3 H+ + 3 Phosphate + rib_70. tl_term_b0937_1_rib_RF2_2, no gene assigned.
- 5 RF1_mono + 5 RF3_mono.GDP + 5 Rrf_mono + rib_70_elo2_b0937_5_cplx <-> tl_term_b0937_5_rib_cplx. tl_term_b0937_5_rib1, no gene assigned.
- 5 GTP C10H12N5O14P3 + 10 H2O + tl_term_b0937_5_rib_cplx -> 5 EF-G.GDP + 5 EF-Tu.GDP + 5 RF1_mono_inact + 5 RF3_mono.GDP_inact + 5 Rrf_mono_inact + 5 ala1_tRNA + 5 b0937 [aa] + b0937_mRNA_2 + 5 GDP C10H12N5O11P2 + 15 H+ + 15 Phosphate + 5 rib_70. tl_term_b0937_5_rib2, no gene assigned.
- 5 RF2_mono + 5 RF3_mono.GDP + 5 Rrf_mono + rib_70_elo2_b0937_5_cplx <-> tl_term_b0937_5_rib_cplx2. tl_term_b0937_5_rib_RF2_1, no gene assigned.
- 5 GTP C10H12N5O14P3 + 10 H2O + tl_term_b0937_5_rib_cplx2 -> 5 EF-G.GDP + 5 EF-Tu.GDP + 5 RF2_mono_inact + 5 RF3_mono.GDP_inact + 5 Rrf_mono_inact + 5 ala1_tRNA + 5 b0937 [aa] + b0937_mRNA_2 + 5 GDP C10H12N5O11P2 + 15 H+ + 15 Phosphate + 5 rib_70. tl_term_b0937_5_rib_RF2_2, no gene assigned.
- 19 RF1_mono + 19 RF3_mono.GDP + 19 Rrf_mono + rib_70_elo2_b0945_19_cplx <-> tl_term_b0945_19_rib_cplx. tl_term_b0945_19_rib1, no gene assigned.
- 19 GTP C10H12N5O14P3 + 38 H2O + tl_term_b0945_19_rib_cplx -> 19 EF-G.GDP + 19 EF-Tu.GDP + 19 RF1_mono_inact + 19 RF3_mono.GDP_inact + 19 Rrf_mono_inact + 19 b0945 [aa] + b0945_mRNA_2 + 19 GDP C10H12N5O11P2 + 57 H+ + 19 ile1_tRNA + 57 Phosphate + 19 rib_70. tl_term_b0945_19_rib2, no gene assigned.
- b0945_mRNA_2 -> b0945_mRNA_1 + b0945_min_slack + b0945_max_slack. b0945_CONV2, no gene assigned.
- 19 RF2_mono + 19 RF3_mono.GDP + 19 Rrf_mono + rib_70_elo2_b0945_19_cplx <-> tl_term_b0945_19_rib_cplx2. tl_term_b0945_19_rib_RF2_1, no gene assigned.
- 19 GTP C10H12N5O14P3 + 38 H2O + tl_term_b0945_19_rib_cplx2 -> 19 EF-G.GDP + 19 EF-Tu.GDP + 19 RF2_mono_inact + 19 RF3_mono.GDP_inact + 19 Rrf_mono_inact + 19 b0945 [aa] + b0945_mRNA_2 + 19 GDP C10H12N5O11P2 + 57 H+ + 19 ile1_tRNA + 57 Phosphate + 19 rib_70. tl_term_b0945_19_rib_RF2_2, no gene assigned.
- RF1_mono + RF3_mono.GDP + Rrf_mono + rib_70_elo2_b0945_1_cplx <-> tl_term_b0945_1_rib_cplx. tl_term_b0945_1_rib1, no gene assigned.
- GTP C10H12N5O14P3 + 2 H2O + tl_term_b0945_1_rib_cplx -> EF-G.GDP + EF-Tu.GDP + RF1_mono_inact + RF3_mono.GDP_inact + Rrf_mono_inact + b0945 [aa] + b0945_mRNA_2 + GDP C10H12N5O11P2 + 3 H+ + ile1_tRNA + 3 Phosphate + rib_70. tl_term_b0945_1_rib2, no gene assigned.
- RF2_mono + RF3_mono.GDP + Rrf_mono + rib_70_elo2_b0945_1_cplx <-> tl_term_b0945_1_rib_cplx2. tl_term_b0945_1_rib_RF2_1, no gene assigned.
- GTP C10H12N5O14P3 + 2 H2O + tl_term_b0945_1_rib_cplx2 -> EF-G.GDP + EF-Tu.GDP + RF2_mono_inact + RF3_mono.GDP_inact + Rrf_mono_inact + b0945 [aa] + b0945_mRNA_2 + GDP C10H12N5O11P2 + 3 H+ + ile1_tRNA + 3 Phosphate + rib_70. tl_term_b0945_1_rib_RF2_2, no gene assigned.
- 9 RF1_mono + 9 RF3_mono.GDP + 9 Rrf_mono + rib_70_elo2_b0945_9_cplx <-> tl_term_b0945_9_rib_cplx. tl_term_b0945_9_rib1, no gene assigned.
- 9 GTP C10H12N5O14P3 + 18 H2O + tl_term_b0945_9_rib_cplx -> 9 EF-G.GDP + 9 EF-Tu.GDP + 9 RF1_mono_inact + 9 RF3_mono.GDP_inact + 9 Rrf_mono_inact + 9 b0945 [aa] + b0945_mRNA_2 + 9 GDP C10H12N5O11P2 + 27 H+ + 9 ile1_tRNA + 27 Phosphate + 9 rib_70. tl_term_b0945_9_rib2, no gene assigned.
- 9 RF2_mono + 9 RF3_mono.GDP + 9 Rrf_mono + rib_70_elo2_b0945_9_cplx <-> tl_term_b0945_9_rib_cplx2. tl_term_b0945_9_rib_RF2_1, no gene assigned.
- 9 GTP C10H12N5O14P3 + 18 H2O + tl_term_b0945_9_rib_cplx2 -> 9 EF-G.GDP + 9 EF-Tu.GDP + 9 RF2_mono_inact + 9 RF3_mono.GDP_inact + 9 Rrf_mono_inact + 9 b0945 [aa] + b0945_mRNA_2 + 9 GDP C10H12N5O11P2 + 27 H+ + 9 ile1_tRNA + 27 Phosphate + 9 rib_70. tl_term_b0945_9_rib_RF2_2, no gene assigned.
- 10 RF1_mono + 10 RF3_mono.GDP + 10 Rrf_mono + rib_70_elo2_b0954_10_cplx <-> tl_term_b0954_10_rib_cplx. tl_term_b0954_10_rib1, no gene assigned.
- 10 GTP C10H12N5O14P3 + 20 H2O + tl_term_b0954_10_rib_cplx -> 10 EF-G.GDP + 10 EF-Tu.GDP + 10 RF1_mono_inact + 10 RF3_mono.GDP_inact + 10 Rrf_mono_inact + 10 b0954 [aa] + b0954_mRNA_2 + 10 GDP C10H12N5O11P2 + 30 H+ + 10 phe1_tRNA + 30 Phosphate + 10 rib_70. tl_term_b0954_10_rib2, no gene assigned.
- b0954_mRNA_2 -> b0954_mRNA_1 + b0954_min_slack + b0954_max_slack. b0954_CONV2, no gene assigned.
- RF1_mono + RF3_mono.GDP + Rrf_mono + rib_70_elo2_b0954_1_cplx <-> tl_term_b0954_1_rib_cplx. tl_term_b0954_1_rib1, no gene assigned.
- GTP C10H12N5O14P3 + 2 H2O + tl_term_b0954_1_rib_cplx -> EF-G.GDP + EF-Tu.GDP + RF1_mono_inact + RF3_mono.GDP_inact + Rrf_mono_inact + b0954 [aa] + b0954_mRNA_2 + GDP C10H12N5O11P2 + 3 H+ + phe1_tRNA + 3 Phosphate + rib_70. tl_term_b0954_1_rib2, no gene assigned.
- 5 RF1_mono + 5 RF3_mono.GDP + 5 Rrf_mono + rib_70_elo2_b0954_5_cplx <-> tl_term_b0954_5_rib_cplx. tl_term_b0954_5_rib1, no gene assigned.
- 5 GTP C10H12N5O14P3 + 10 H2O + tl_term_b0954_5_rib_cplx -> 5 EF-G.GDP + 5 EF-Tu.GDP + 5 RF1_mono_inact + 5 RF3_mono.GDP_inact + 5 Rrf_mono_inact + 5 b0954 [aa] + b0954_mRNA_2 + 5 GDP C10H12N5O11P2 + 15 H+ + 5 phe1_tRNA + 15 Phosphate + 5 rib_70. tl_term_b0954_5_rib2, no gene assigned.
- 10 RF1_mono + 10 RF3_mono.GDP + 10 Rrf_mono + rib_70_elo2_b0957_10_cplx <-> tl_term_b0957_10_rib_cplx. tl_term_b0957_10_rib1, no gene assigned.
- 10 GTP C10H12N5O14P3 + 20 H2O + tl_term_b0957_10_rib_cplx -> 10 EF-G.GDP + 10 EF-Tu.GDP + 10 RF1_mono_inact + 10 RF3_mono.GDP_inact + 10 Rrf_mono_inact + 10 ala1_tRNA + 10 b0957 [aa] + b0957_mRNA_2 + 10 GDP C10H12N5O11P2 + 30 H+ + 30 Phosphate + 10 rib_70. tl_term_b0957_10_rib2, no gene assigned.
- b0957_mRNA_2 -> b0957_mRNA_1 + b0957_min_slack + b0957_max_slack. b0957_CONV2, no gene assigned.
- 10 RF2_mono + 10 RF3_mono.GDP + 10 Rrf_mono + rib_70_elo2_b0957_10_cplx <-> tl_term_b0957_10_rib_cplx2. tl_term_b0957_10_rib_RF2_1, no gene assigned.
- 10 GTP C10H12N5O14P3 + 20 H2O + tl_term_b0957_10_rib_cplx2 -> 10 EF-G.GDP + 10 EF-Tu.GDP + 10 RF2_mono_inact + 10 RF3_mono.GDP_inact + 10 Rrf_mono_inact + 10 ala1_tRNA + 10 b0957 [aa] + b0957_mRNA_2 + 10 GDP C10H12N5O11P2 + 30 H+ + 30 Phosphate + 10 rib_70. tl_term_b0957_10_rib_RF2_2, no gene assigned.
- RF1_mono + RF3_mono.GDP + Rrf_mono + rib_70_elo2_b0957_1_cplx <-> tl_term_b0957_1_rib_cplx. tl_term_b0957_1_rib1, no gene assigned.
- GTP C10H12N5O14P3 + 2 H2O + tl_term_b0957_1_rib_cplx -> EF-G.GDP + EF-Tu.GDP + RF1_mono_inact + RF3_mono.GDP_inact + Rrf_mono_inact + ala1_tRNA + b0957 [aa] + b0957_mRNA_2 + GDP C10H12N5O11P2 + 3 H+ + 3 Phosphate + rib_70. tl_term_b0957_1_rib2, no gene assigned.
- RF2_mono + RF3_mono.GDP + Rrf_mono + rib_70_elo2_b0957_1_cplx <-> tl_term_b0957_1_rib_cplx2. tl_term_b0957_1_rib_RF2_1, no gene assigned.
- GTP C10H12N5O14P3 + 2 H2O + tl_term_b0957_1_rib_cplx2 -> EF-G.GDP + EF-Tu.GDP + RF2_mono_inact + RF3_mono.GDP_inact + Rrf_mono_inact + ala1_tRNA + b0957 [aa] + b0957_mRNA_2 + GDP C10H12N5O11P2 + 3 H+ + 3 Phosphate + rib_70. tl_term_b0957_1_rib_RF2_2, no gene assigned.
- 20 RF1_mono + 20 RF3_mono.GDP + 20 Rrf_mono + rib_70_elo2_b0957_20_cplx <-> tl_term_b0957_20_rib_cplx. tl_term_b0957_20_rib1, no gene assigned.
- 20 GTP C10H12N5O14P3 + 40 H2O + tl_term_b0957_20_rib_cplx -> 20 EF-G.GDP + 20 EF-Tu.GDP + 20 RF1_mono_inact + 20 RF3_mono.GDP_inact + 20 Rrf_mono_inact + 20 ala1_tRNA + 20 b0957 [aa] + b0957_mRNA_2 + 20 GDP C10H12N5O11P2 + 60 H+ + 60 Phosphate + 20 rib_70. tl_term_b0957_20_rib2, no gene assigned.
- 20 RF2_mono + 20 RF3_mono.GDP + 20 Rrf_mono + rib_70_elo2_b0957_20_cplx <-> tl_term_b0957_20_rib_cplx2. tl_term_b0957_20_rib_RF2_1, no gene assigned.
- 20 GTP C10H12N5O14P3 + 40 H2O + tl_term_b0957_20_rib_cplx2 -> 20 EF-G.GDP + 20 EF-Tu.GDP + 20 RF2_mono_inact + 20 RF3_mono.GDP_inact + 20 Rrf_mono_inact + 20 ala1_tRNA + 20 b0957 [aa] + b0957_mRNA_2 + 20 GDP C10H12N5O11P2 + 60 H+ + 60 Phosphate + 20 rib_70. tl_term_b0957_20_rib_RF2_2, no gene assigned.
- RF1_mono + RF3_mono.GDP + Rrf_mono + rib_70_elo2_b0963_1_cplx <-> tl_term_b0963_1_rib_cplx. tl_term_b0963_1_rib1, no gene assigned.
- GTP C10H12N5O14P3 + 2 H2O + tl_term_b0963_1_rib_cplx -> EF-G.GDP + EF-Tu.GDP + RF1_mono_inact + RF3_mono.GDP_inact + Rrf_mono_inact + b0963 [aa] + b0963_mRNA_2 + GDP C10H12N5O11P2 + 3 H+ + lys1_tRNA + 3 Phosphate + rib_70. tl_term_b0963_1_rib2, no gene assigned.
- b0963_mRNA_2 -> b0963_mRNA_1 + b0963_min_slack + b0963_max_slack. b0963_CONV2, no gene assigned.
- RF2_mono + RF3_mono.GDP + Rrf_mono + rib_70_elo2_b0963_1_cplx <-> tl_term_b0963_1_rib_cplx2. tl_term_b0963_1_rib_RF2_1, no gene assigned.
- GTP C10H12N5O14P3 + 2 H2O + tl_term_b0963_1_rib_cplx2 -> EF-G.GDP + EF-Tu.GDP + RF2_mono_inact + RF3_mono.GDP_inact + Rrf_mono_inact + b0963 [aa] + b0963_mRNA_2 + GDP C10H12N5O11P2 + 3 H+ + lys1_tRNA + 3 Phosphate + rib_70. tl_term_b0963_1_rib_RF2_2, no gene assigned.
- 4 RF1_mono + 4 RF3_mono.GDP + 4 Rrf_mono + rib_70_elo2_b0963_4_cplx <-> tl_term_b0963_4_rib_cplx. tl_term_b0963_4_rib1, no gene assigned.
- 4 GTP C10H12N5O14P3 + 8 H2O + tl_term_b0963_4_rib_cplx -> 4 EF-G.GDP + 4 EF-Tu.GDP + 4 RF1_mono_inact + 4 RF3_mono.GDP_inact + 4 Rrf_mono_inact + 4 b0963 [aa] + b0963_mRNA_2 + 4 GDP C10H12N5O11P2 + 12 H+ + 4 lys1_tRNA + 12 Phosphate + 4 rib_70. tl_term_b0963_4_rib2, no gene assigned.
- 4 RF2_mono + 4 RF3_mono.GDP + 4 Rrf_mono + rib_70_elo2_b0963_4_cplx <-> tl_term_b0963_4_rib_cplx2. tl_term_b0963_4_rib_RF2_1, no gene assigned.
- 4 GTP C10H12N5O14P3 + 8 H2O + tl_term_b0963_4_rib_cplx2 -> 4 EF-G.GDP + 4 EF-Tu.GDP + 4 RF2_mono_inact + 4 RF3_mono.GDP_inact + 4 Rrf_mono_inact + 4 b0963 [aa] + b0963_mRNA_2 + 4 GDP C10H12N5O11P2 + 12 H+ + 4 lys1_tRNA + 12 Phosphate + 4 rib_70. tl_term_b0963_4_rib_RF2_2, no gene assigned.
- 8 RF1_mono + 8 RF3_mono.GDP + 8 Rrf_mono + rib_70_elo2_b0963_8_cplx <-> tl_term_b0963_8_rib_cplx. tl_term_b0963_8_rib1, no gene assigned.
- 8 GTP C10H12N5O14P3 + 16 H2O + tl_term_b0963_8_rib_cplx -> 8 EF-G.GDP + 8 EF-Tu.GDP + 8 RF1_mono_inact + 8 RF3_mono.GDP_inact + 8 Rrf_mono_inact + 8 b0963 [aa] + b0963_mRNA_2 + 8 GDP C10H12N5O11P2 + 24 H+ + 8 lys1_tRNA + 24 Phosphate + 8 rib_70. tl_term_b0963_8_rib2, no gene assigned.
- 8 RF2_mono + 8 RF3_mono.GDP + 8 Rrf_mono + rib_70_elo2_b0963_8_cplx <-> tl_term_b0963_8_rib_cplx2. tl_term_b0963_8_rib_RF2_1, no gene assigned.
- 8 GTP C10H12N5O14P3 + 16 H2O + tl_term_b0963_8_rib_cplx2 -> 8 EF-G.GDP + 8 EF-Tu.GDP + 8 RF2_mono_inact + 8 RF3_mono.GDP_inact + 8 Rrf_mono_inact + 8 b0963 [aa] + b0963_mRNA_2 + 8 GDP C10H12N5O11P2 + 24 H+ + 8 lys1_tRNA + 24 Phosphate + 8 rib_70. tl_term_b0963_8_rib_RF2_2, no gene assigned.
- RF1_mono + RF3_mono.GDP + Rrf_mono + rib_70_elo2_b0969_1_cplx <-> tl_term_b0969_1_rib_cplx. tl_term_b0969_1_rib1, no gene assigned.
- GTP C10H12N5O14P3 + 2 H2O + tl_term_b0969_1_rib_cplx -> EF-G.GDP + EF-Tu.GDP + RF1_mono_inact + RF3_mono.GDP_inact + Rrf_mono_inact + b0969 [aa] + b0969_mRNA_2 + GDP C10H12N5O11P2 + 3 H+ + ile1_tRNA + 3 Phosphate + rib_70. tl_term_b0969_1_rib2, no gene assigned.
- b0969_mRNA_2 -> b0969_mRNA_1 + b0969_min_slack + b0969_max_slack. b0969_CONV2, no gene assigned.
- RF2_mono + RF3_mono.GDP + Rrf_mono + rib_70_elo2_b0969_1_cplx <-> tl_term_b0969_1_rib_cplx2. tl_term_b0969_1_rib_RF2_1, no gene assigned.
- GTP C10H12N5O14P3 + 2 H2O + tl_term_b0969_1_rib_cplx2 -> EF-G.GDP + EF-Tu.GDP + RF2_mono_inact + RF3_mono.GDP_inact + Rrf_mono_inact + b0969 [aa] + b0969_mRNA_2 + GDP C10H12N5O11P2 + 3 H+ + ile1_tRNA + 3 Phosphate + rib_70. tl_term_b0969_1_rib_RF2_2, no gene assigned.
- 3 RF1_mono + 3 RF3_mono.GDP + 3 Rrf_mono + rib_70_elo2_b0969_3_cplx <-> tl_term_b0969_3_rib_cplx. tl_term_b0969_3_rib1, no gene assigned.
- 3 GTP C10H12N5O14P3 + 6 H2O + tl_term_b0969_3_rib_cplx -> 3 EF-G.GDP + 3 EF-Tu.GDP + 3 RF1_mono_inact + 3 RF3_mono.GDP_inact + 3 Rrf_mono_inact + 3 b0969 [aa] + b0969_mRNA_2 + 3 GDP C10H12N5O11P2 + 9 H+ + 3 ile1_tRNA + 9 Phosphate + 3 rib_70. tl_term_b0969_3_rib2, no gene assigned.
- 3 RF2_mono + 3 RF3_mono.GDP + 3 Rrf_mono + rib_70_elo2_b0969_3_cplx <-> tl_term_b0969_3_rib_cplx2. tl_term_b0969_3_rib_RF2_1, no gene assigned.
- 3 GTP C10H12N5O14P3 + 6 H2O + tl_term_b0969_3_rib_cplx2 -> 3 EF-G.GDP + 3 EF-Tu.GDP + 3 RF2_mono_inact + 3 RF3_mono.GDP_inact + 3 Rrf_mono_inact + 3 b0969 [aa] + b0969_mRNA_2 + 3 GDP C10H12N5O11P2 + 9 H+ + 3 ile1_tRNA + 9 Phosphate + 3 rib_70. tl_term_b0969_3_rib_RF2_2, no gene assigned.
- 6 RF1_mono + 6 RF3_mono.GDP + 6 Rrf_mono + rib_70_elo2_b0969_6_cplx <-> tl_term_b0969_6_rib_cplx. tl_term_b0969_6_rib1, no gene assigned.
- 6 GTP C10H12N5O14P3 + 12 H2O + tl_term_b0969_6_rib_cplx -> 6 EF-G.GDP + 6 EF-Tu.GDP + 6 RF1_mono_inact + 6 RF3_mono.GDP_inact + 6 Rrf_mono_inact + 6 b0969 [aa] + b0969_mRNA_2 + 6 GDP C10H12N5O11P2 + 18 H+ + 6 ile1_tRNA + 18 Phosphate + 6 rib_70. tl_term_b0969_6_rib2, no gene assigned.
- 6 RF2_mono + 6 RF3_mono.GDP + 6 Rrf_mono + rib_70_elo2_b0969_6_cplx <-> tl_term_b0969_6_rib_cplx2. tl_term_b0969_6_rib_RF2_1, no gene assigned.
- 6 GTP C10H12N5O14P3 + 12 H2O + tl_term_b0969_6_rib_cplx2 -> 6 EF-G.GDP + 6 EF-Tu.GDP + 6 RF2_mono_inact + 6 RF3_mono.GDP_inact + 6 Rrf_mono_inact + 6 b0969 [aa] + b0969_mRNA_2 + 6 GDP C10H12N5O11P2 + 18 H+ + 6 ile1_tRNA + 18 Phosphate + 6 rib_70. tl_term_b0969_6_rib_RF2_2, no gene assigned.
- 10 RF1_mono + 10 RF3_mono.GDP + 10 Rrf_mono + rib_70_elo2_b0972_10_cplx <-> tl_term_b0972_10_rib_cplx. tl_term_b0972_10_rib1, no gene assigned.
- 10 GTP C10H12N5O14P3 + 20 H2O + tl_term_b0972_10_rib_cplx -> 10 EF-G.GDP + 10 EF-Tu.GDP + 10 RF1_mono_inact + 10 RF3_mono.GDP_inact + 10 Rrf_mono_inact + 10 ala1_tRNA + 10 b0972 [aa] + b0972_mRNA_2 + 10 GDP C10H12N5O11P2 + 30 H+ + 30 Phosphate + 10 rib_70. tl_term_b0972_10_rib2, no gene assigned.
- b0972_mRNA_2 -> b0972_mRNA_1 + b0972_min_slack + b0972_max_slack. b0972_CONV2, no gene assigned.
- RF1_mono + RF3_mono.GDP + Rrf_mono + rib_70_elo2_b0972_1_cplx <-> tl_term_b0972_1_rib_cplx. tl_term_b0972_1_rib1, no gene assigned.
- GTP C10H12N5O14P3 + 2 H2O + tl_term_b0972_1_rib_cplx -> EF-G.GDP + EF-Tu.GDP + RF1_mono_inact + RF3_mono.GDP_inact + Rrf_mono_inact + ala1_tRNA + b0972 [aa] + b0972_mRNA_2 + GDP C10H12N5O11P2 + 3 H+ + 3 Phosphate + rib_70. tl_term_b0972_1_rib2, no gene assigned.
- 21 RF1_mono + 21 RF3_mono.GDP + 21 Rrf_mono + rib_70_elo2_b0972_21_cplx <-> tl_term_b0972_21_rib_cplx. tl_term_b0972_21_rib1, no gene assigned.
- 21 GTP C10H12N5O14P3 + 42 H2O + tl_term_b0972_21_rib_cplx -> 21 EF-G.GDP + 21 EF-Tu.GDP + 21 RF1_mono_inact + 21 RF3_mono.GDP_inact + 21 Rrf_mono_inact + 21 ala1_tRNA + 21 b0972 [aa] + b0972_mRNA_2 + 21 GDP C10H12N5O11P2 + 63 H+ + 63 Phosphate + 21 rib_70. tl_term_b0972_21_rib2, no gene assigned.
- 17 RF1_mono + 17 RF3_mono.GDP + 17 Rrf_mono + rib_70_elo2_b0973_17_cplx <-> tl_term_b0973_17_rib_cplx. tl_term_b0973_17_rib1, no gene assigned.
- 17 GTP C10H12N5O14P3 + 34 H2O + tl_term_b0973_17_rib_cplx -> 17 EF-G.GDP + 17 EF-Tu.GDP + 17 RF1_mono_inact + 17 RF3_mono.GDP_inact + 17 Rrf_mono_inact + 17 arg1_tRNA + 17 b0973 [aa] + b0973_mRNA_2 + 17 GDP C10H12N5O11P2 + 51 H+ + 51 Phosphate + 17 rib_70. tl_term_b0973_17_rib2, no gene assigned.
- b0973_mRNA_2 -> b0973_mRNA_1 + b0973_min_slack + b0973_max_slack. b0973_CONV2, no gene assigned.
- 17 RF2_mono + 17 RF3_mono.GDP + 17 Rrf_mono + rib_70_elo2_b0973_17_cplx <-> tl_term_b0973_17_rib_cplx2. tl_term_b0973_17_rib_RF2_1, no gene assigned.
- 17 GTP C10H12N5O14P3 + 34 H2O + tl_term_b0973_17_rib_cplx2 -> 17 EF-G.GDP + 17 EF-Tu.GDP + 17 RF2_mono_inact + 17 RF3_mono.GDP_inact + 17 Rrf_mono_inact + 17 arg1_tRNA + 17 b0973 [aa] + b0973_mRNA_2 + 17 GDP C10H12N5O11P2 + 51 H+ + 51 Phosphate + 17 rib_70. tl_term_b0973_17_rib_RF2_2, no gene assigned.
- RF1_mono + RF3_mono.GDP + Rrf_mono + rib_70_elo2_b0973_1_cplx <-> tl_term_b0973_1_rib_cplx. tl_term_b0973_1_rib1, no gene assigned.
- GTP C10H12N5O14P3 + 2 H2O + tl_term_b0973_1_rib_cplx -> EF-G.GDP + EF-Tu.GDP + RF1_mono_inact + RF3_mono.GDP_inact + Rrf_mono_inact + arg1_tRNA + b0973 [aa] + b0973_mRNA_2 + GDP C10H12N5O11P2 + 3 H+ + 3 Phosphate + rib_70. tl_term_b0973_1_rib2, no gene assigned.
- RF2_mono + RF3_mono.GDP + Rrf_mono + rib_70_elo2_b0973_1_cplx <-> tl_term_b0973_1_rib_cplx2. tl_term_b0973_1_rib_RF2_1, no gene assigned.
- GTP C10H12N5O14P3 + 2 H2O + tl_term_b0973_1_rib_cplx2 -> EF-G.GDP + EF-Tu.GDP + RF2_mono_inact + RF3_mono.GDP_inact + Rrf_mono_inact + arg1_tRNA + b0973 [aa] + b0973_mRNA_2 + GDP C10H12N5O11P2 + 3 H+ + 3 Phosphate + rib_70. tl_term_b0973_1_rib_RF2_2, no gene assigned.
- 35 RF1_mono + 35 RF3_mono.GDP + 35 Rrf_mono + rib_70_elo2_b0973_35_cplx <-> tl_term_b0973_35_rib_cplx. tl_term_b0973_35_rib1, no gene assigned.
- 35 GTP C10H12N5O14P3 + 70 H2O + tl_term_b0973_35_rib_cplx -> 35 EF-G.GDP + 35 EF-Tu.GDP + 35 RF1_mono_inact + 35 RF3_mono.GDP_inact + 35 Rrf_mono_inact + 35 arg1_tRNA + 35 b0973 [aa] + b0973_mRNA_2 + 35 GDP C10H12N5O11P2 + 105 H+ + 105 Phosphate + 35 rib_70. tl_term_b0973_35_rib2, no gene assigned.
- 35 RF2_mono + 35 RF3_mono.GDP + 35 Rrf_mono + rib_70_elo2_b0973_35_cplx <-> tl_term_b0973_35_rib_cplx2. tl_term_b0973_35_rib_RF2_1, no gene assigned.
- 35 GTP C10H12N5O14P3 + 70 H2O + tl_term_b0973_35_rib_cplx2 -> 35 EF-G.GDP + 35 EF-Tu.GDP + 35 RF2_mono_inact + 35 RF3_mono.GDP_inact + 35 Rrf_mono_inact + 35 arg1_tRNA + 35 b0973 [aa] + b0973_mRNA_2 + 35 GDP C10H12N5O11P2 + 105 H+ + 105 Phosphate + 35 rib_70. tl_term_b0973_35_rib_RF2_2, no gene assigned.
- 13 RF1_mono + 13 RF3_mono.GDP + 13 Rrf_mono + rib_70_elo2_b0974_13_cplx <-> tl_term_b0974_13_rib_cplx. tl_term_b0974_13_rib1, no gene assigned.
- 13 GTP C10H12N5O14P3 + 26 H2O + tl_term_b0974_13_rib_cplx -> 13 EF-G.GDP + 13 EF-Tu.GDP + 13 RF1_mono_inact + 13 RF3_mono.GDP_inact + 13 Rrf_mono_inact + 13 b0974 [aa] + b0974_mRNA_2 + 13 GDP C10H12N5O11P2 + 39 H+ + 39 Phosphate + 13 rib_70 + 13 serT_tRNA. tl_term_b0974_13_rib2, no gene assigned.
- b0974_mRNA_2 -> b0974_mRNA_1 + b0974_min_slack + b0974_max_slack. b0974_CONV2, no gene assigned.
- RF1_mono + RF3_mono.GDP + Rrf_mono + rib_70_elo2_b0974_1_cplx <-> tl_term_b0974_1_rib_cplx. tl_term_b0974_1_rib1, no gene assigned.
- GTP C10H12N5O14P3 + 2 H2O + tl_term_b0974_1_rib_cplx -> EF-G.GDP + EF-Tu.GDP + RF1_mono_inact + RF3_mono.GDP_inact + Rrf_mono_inact + b0974 [aa] + b0974_mRNA_2 + GDP C10H12N5O11P2 + 3 H+ + 3 Phosphate + rib_70 + serT_tRNA. tl_term_b0974_1_rib2, no gene assigned.
- 6 RF1_mono + 6 RF3_mono.GDP + 6 Rrf_mono + rib_70_elo2_b0974_6_cplx <-> tl_term_b0974_6_rib_cplx. tl_term_b0974_6_rib1, no gene assigned.
- 6 GTP C10H12N5O14P3 + 12 H2O + tl_term_b0974_6_rib_cplx -> 6 EF-G.GDP + 6 EF-Tu.GDP + 6 RF1_mono_inact + 6 RF3_mono.GDP_inact + 6 Rrf_mono_inact + 6 b0974 [aa] + b0974_mRNA_2 + 6 GDP C10H12N5O11P2 + 18 H+ + 18 Phosphate + 6 rib_70 + 6 serT_tRNA. tl_term_b0974_6_rib2, no gene assigned.
- 11 RF1_mono + 11 RF3_mono.GDP + 11 Rrf_mono + rib_70_elo2_b0975_11_cplx <-> tl_term_b0975_11_rib_cplx. tl_term_b0975_11_rib1, no gene assigned.
- 11 GTP C10H12N5O14P3 + 22 H2O + tl_term_b0975_11_rib_cplx -> 11 EF-G.GDP + 11 EF-Tu.GDP + 11 RF1_mono_inact + 11 RF3_mono.GDP_inact + 11 Rrf_mono_inact + 11 b0975 [aa] + b0975_mRNA_2 + 11 GDP C10H12N5O11P2 + 11 glyT_tRNA + 33 H+ + 33 Phosphate + 11 rib_70. tl_term_b0975_11_rib2, no gene assigned.
- b0975_mRNA_2 -> b0975_mRNA_1 + b0975_min_slack + b0975_max_slack. b0975_CONV2, no gene assigned.
- RF1_mono + RF3_mono.GDP + Rrf_mono + rib_70_elo2_b0975_1_cplx <-> tl_term_b0975_1_rib_cplx. tl_term_b0975_1_rib1, no gene assigned.
- GTP C10H12N5O14P3 + 2 H2O + tl_term_b0975_1_rib_cplx -> EF-G.GDP + EF-Tu.GDP + RF1_mono_inact + RF3_mono.GDP_inact + Rrf_mono_inact + b0975 [aa] + b0975_mRNA_2 + GDP C10H12N5O11P2 + glyT_tRNA + 3 H+ + 3 Phosphate + rib_70. tl_term_b0975_1_rib2, no gene assigned.
- 5 RF1_mono + 5 RF3_mono.GDP + 5 Rrf_mono + rib_70_elo2_b0975_5_cplx <-> tl_term_b0975_5_rib_cplx. tl_term_b0975_5_rib1, no gene assigned.